One subsystem of AGORA 1.03 Ureaplasma parvum serovar 1 str. ATCC 27813, a genome-scale metabolic model of Ureaplasma parvum serovar 1 str. ATCC 27813: 6 reactions and 2 genes.

reaction | equation | compartment | EC | gene rule | PMID
Purine-Nucleoside Phosphorylase (Deoxyadenosine) | 2-deoxyadenosine + hydrogenphosphate <-> 2-Deoxy-D-ribose 1-phosphate + Adenine | cytosol | 2.4.2.1 | g.1887.peg.63 | -
Purine-Nucleoside Phosphorylase (Deoxyguanosine) | Deoxyguanosine + hydrogenphosphate <-> 2-Deoxy-D-ribose 1-phosphate + Guanine | cytosol | 2.4.2.1, 2.4.2.4 | g.1887.peg.63 | -
Purine-Nucleoside Phosphorylase (Deoxyinosine) | Deoxyinosine + hydrogenphosphate <-> 2-Deoxy-D-ribose 1-phosphate + Hypoxanthine | cytosol | 2.4.2.1, 2.4.2.4 | g.1887.peg.63 | -
Purine-Nucleoside Phosphorylase (Inosine) | Inosine + hydrogenphosphate <-> Hypoxanthine + alpha-D-Ribose 1-phosphate | cytosol | 2.4.2.1, 2.4.2.15 | g.1887.peg.63 | -
Purine-Nucleoside Phosphorylase (Guanosine) | Guanosine + hydrogenphosphate <-> Guanine + alpha-D-Ribose 1-phosphate | cytosol | 2.4.2.1, 2.4.2.15 | g.1887.peg.63 | -
Xanthine phosphoribosyltransferase, reversible | Diphosphate + Xanthosine 5-phosphate <-> 5-Phospho-alpha-D-ribose 1-diphosphate + Xanthine | cytosol | - | g.1887.peg.96 | -

Subsystem: Purine catabolism